One subsystem of AGORA2 Mobiluncus mulieris FB024 16, a genome-scale metabolic model of Mobiluncus mulieris FB024 16, version 2.01: 15 reactions and 11 genes.
Reactions are grouped by the subsystem they have in other AGORA2 strains.

- 5 Methyltetrahydropteroyltri L glutamate + S-Adenosyl-L-homocysteine + H+ ⇌ S-Adenosyl-L-methionine + Tetrahydropteroyltri L glutamate in the cytoplasm. Methyltransferase (EC 2.1.1.-), encoded by HMPREF9278_RS07505. MetaNetX MNXR29256.
- S-Adenosyl-L-homocysteine + H2O ⇌ Adenine + S-Ribosyl-L-homocysteine in the cytoplasm. S-adenosylhomocysteine nucleosidase reversible (EC 3.2.2.9), encoded by HMPREF9278_RS03530 and HMPREF9278_RS03530. MetaNetX MNXR579.
- S-Ribosyl-L-homocysteine → 4,5-dihydroxy-2,3-pentanedione + L-homocysteine in the cytoplasm. S-ribosylhomocysteine cleavage enzyme (EC 4.4.1.21), encoded by HMPREF9278_RS03535. MetaNetX MNXR4623.
- O-Acetyl-L-homoserine + Reduced thioredoxin + thiosulfate(2-) ⇌ Acetate + H+ + L-homocysteine + Sulfite + Oxidized thioredoxin in the cytoplasm. O-Acetyl-L-homoserine acetate-lyase (EC 2.5.1.49), encoded by HMPREF9278_RS07495. MetaNetX MNXR93985.
- O-Acetyl-L-serine + Reduced thioredoxin + thiosulfate(2-) ⇌ Acetate + L-cysteine + H+ + Sulfite + Oxidized thioredoxin in the cytoplasm. cysteine synthase (Thiosulfate) (EC 2.5.1.47), encoded by HMPREF9278_RS08525. MetaNetX MNXR82091.
- L-Methionine Sulfoxide + Reduced thioredoxin ⇌ H2O + L-methionine + Oxidized thioredoxin in the cytoplasm. L-methionine-S-oxide reductase, reversible (EC 1.8.4.13, 1.8.4.14), encoded by HMPREF9278_RS00110. MetaNetX MNXR83306.
- ATP + H2O + L-methionine → S-Adenosyl-L-methionine + phosphate + Diphosphate in the cytoplasm. Methionine Adenosyltransferase (EC 2.5.1.6), encoded by HMPREF9278_RS05900. Rhea 21083; KEGG R00177; MetaNetX MNXR101407.
- 5 Methyltetrahydropteroyltri L glutamate + L-homocysteine → L-methionine + Tetrahydropteroyltri L glutamate in the cytoplasm. 5 methyltetrahydropteroyltriglutamate homocysteine S methyltransferase (EC 2.1.1.14), encoded by HMPREF9278_RS07505. MetaNetX MNXR7613.
- L-cystathionine + H2O → L-homocysteine + Ammonium + Pyruvate in the cytoplasm. cystathionine b-lyase (EC 4.4.1.8), encoded by HMPREF9278_RS01635. MetaNetX MNXR93712.
- Acetyl-CoA + L-homoserine ⇌ O-Acetyl-L-homoserine + CoA in the cytoplasm. homoserine O-trans-acetylase (EC 2.3.1.31), encoded by HMPREF9278_RS07510. MetaNetX MNXR3046.
- O-Acetyl-L-homoserine + Hydrogen sulfide → Acetate + H+ + L-homocysteine in the cytoplasm. O-acetylhomoserine (thiol)-lyase (EC 2.5.1.49), encoded by HMPREF9278_RS07495. MetaNetX MNXR30666.
- Acetyl-CoA + L-serine → O-Acetyl-L-serine + CoA in the cytoplasm. Serine acetyltransferase (EC 2.3.1.30), encoded by HMPREF9278_RS08530. MetaNetX MNXR4808.
- O-Acetyl-L-serine + Hydrogen sulfide → Acetate + L-cysteine + H+ in the cytoplasm. cysteine synthase (EC 2.5.1.47), encoded by HMPREF9278_RS08525. MetaNetX MNXR30965.
- Hydrogen sulfide + O-Succinyl-L-homoserine → H+ + L-homocysteine + Succinate in the cytoplasm. O-succinylhomoserine lyase (H2S), irreversible (EC 4.2.99.9), encoded by HMPREF9278_RS07495. MetaNetX MNXR32404.
- L-serine → Ammonium + Pyruvate in the cytoplasm. L-Serine Ammonia-Lyase Ec:4.3.1.17, encoded by HMPREF9278_RS06120 and HMPREF9278_RS06120. MetaNetX MNXR84190.

Genes: HMPREF9278_RS07505, HMPREF9278_RS03530, HMPREF9278_RS07495, HMPREF9278_RS08525, HMPREF9278_RS01635, HMPREF9278_RS07510, HMPREF9278_RS05900, HMPREF9278_RS00110, HMPREF9278_RS03535, HMPREF9278_RS08530, HMPREF9278_RS06120

Subsystem: Methionine and cysteine metabolism